One subsystem of SRR9220161.asm1 (Gibbons-Lab/2021_microbiome_course_data), a genome-scale metabolic model of an organism or community that the file does not name: 3 reactions and 3 genes.
The model file names no subsystems; reactions are grouped by the subsystem or pathway that their identifiers have in BiGG, VMH, KEGG or MetaCyc, so a group may be only a fragment of its pathway.

1. Myo-inositol 1-phosphatase
   H2O + 1D-myo-Inositol 1-phosphate → Myo-Inositol + Phosphate  (cytosol)
   Genes: k141_275_12

2. UDP-N-acetylglucosamine diphosphorylase
   N-Acetyl-D-glucosamine 1-phosphate + UTP + H+ → Diphosphate + UDP-N-acetyl-D-glucosamine  (cytosol)
   Genes: k141_226_17

3. UDP-N-acetylglucosamine 1-carboxyvinyltransferase
   Phosphoenolpyruvate + UDP-N-acetyl-D-glucosamine → Phosphate + UDP-N-acetyl-3-O-(1-carboxyvinyl)-D-glucosamine  (cytosol)
   Genes: k141_55_34

Subsystem: Cell Wall/Membrane/Envelope Metabolism